# Selenocompound metabolism - Lactiplantibacillus plantarum ST-III
KEGG pathway lps00450
Organism: Lactiplantibacillus plantarum ST-III (Prokaryotes > Bacteria > Bacilli > Lactiplantibacillus)
The steps and any description are KEGG's general ones. This genome's genes are matched to them by orthology.
Class: Metabolism > Metabolism of other amino acids

Reactions
* L-Selenocysteine => L-Alanine + Hydrogen selenide. L-Selenocysteine + Reduced acceptor <=> Hydrogen selenide + L-Alanine + Acceptor (R03599, EC 4.4.1.16). Catalysed by cysteine desulfurase / selenocysteine lyase: csd1 (LPST_C1182).
* L-Seryl-tRNA(Sec) + Selenophosphoric acid => L-Selenocysteinyl-tRNA(Sec). L-Seryl-tRNA(Sec) + Selenophosphoric acid <=> L-Selenocysteinyl-tRNA(Sec) + Orthophosphate (R08219, EC 2.9.1.1). Catalysed by L-seryl-tRNA(Ser) seleniumtransferase: selA (LPST_C0204).
* Selenate => Adenylyl selenate. ATP + Selenate <=> Diphosphate + Adenylyl selenate (R04929, EC 2.7.7.4). Catalysed by sulfate adenylyltransferase: sat (LPST_C1106).
* L-Selenocysteine => L-Selenocystathionine. O-Phosphorylhomoserine + L-Selenocysteine <=> L-Selenocystathionine + Orthophosphate (R04944, EC 2.5.1.48). Catalysed by cystathionine gamma-synthase: metB (LPST_C2165).
* L-Selenocystathionine => Selenohomocysteine. L-Selenocystathionine + H2O <=> Selenohomocysteine + Ammonia + Pyruvate (R04941, EC 4.4.1.13). Catalysed by cysteine-S-conjugate beta-lyase: metC1 (LPST_C0208); cysteine-S-conjugate beta-lyase: LPST_C2261, patB (LPST_C2381).
* Selenohomocysteine => L-Selenomethionine. Selenohomocysteine + 5-Methyltetrahydropteroyltri-L-glutamate <=> L-Selenomethionine + Tetrahydropteroyltri-L-glutamate (R09365, EC 2.1.1.13, 2.1.1.14). Catalysed by 5-methyltetrahydropteroyltriglutamate--homocysteine methyltransferase: metE (LPST_C1103); methionine synthase / methylenetetrahydrofolate reductase (NADH): metH (LPST_C1102).
* L-Selenomethionine => Selenomethionyl-tRNA(Met). ATP + L-Selenomethionine + tRNA(Met) <=> AMP + Diphosphate + Selenomethionyl-tRNA(Met) (R04773, EC 6.1.1.10). Catalysed by methionyl-tRNA synthetase: metS (LPST_C0380).
* L-Selenocysteine => L-Selenocystathionine. O-Succinyl-L-homoserine + L-Selenocysteine <=> L-Selenocystathionine + Succinate (R04946, EC 2.5.1.48). Catalysed by cystathionine gamma-synthase: metB.
* Selenite => Hydrogen selenide. Hydrogen selenide + 3 NADP+ + 3 H2O <=> Selenite + 3 NADPH + 5 H+ (R03596, EC 1.8.1.9). Catalysed by thioredoxin reductase (NADPH): trxB1 (LPST_C0591).
* Methylselenic acid => Methaneselenol. 2 NADPH + 2 H+ + Methylselenic acid <=> 2 NADP+ + 2 H2O + Methaneselenol (R09372, EC 1.8.1.9). Catalysed by thioredoxin reductase (NADPH): trxB1.
